AGORA2 Salmonella enterica subsp enterica serovar Agona str 59 F 08, a genome-scale metabolic model of Salmonella enterica subsp enterica serovar Agona str 59 F 08: subsystems with one or two reactions

Toluene degradation
- (Hydroxymethylphenyl)succinyl-CoA + Nicotinamide adenine dinucleotide <=> Benzoylsuccinyl-CoA + proton + Nicotinamide adenine dinucleotide - reduced in the cytosol. (3S)-3-Hydroxyacyl-CoA:NAD+ oxidoreductase, encoded by SA59_RS24120 or SA59_RS07670.
- 4-Methylmuconolactone <=> 3-Methylmuconolactone in the cytosol. 4-Carboxymethyl-4-methylbut-2-en-1,4-olide methylmutase, encoded by WP_000098736.1.

Carbon fixation pathways in prokaryotes
- 3-hydroxypropanoyl-CoA(4-) <=> Water + acryloyl-CoA(4-) in the cytosol. 3-Hydroxypropionyl-CoA hydro-lyase, encoded by (SA59_RS24120 or SA59_RS07670) or (SA59_RS16115 or WP_001069128.1).

alpha-Linolenic acid metabolism
- 8-[(1R,2R)-3-Oxo-2-{(Z)-pent-2-enyl}cyclopentyl]octanoate + Nicotinamide adenine dinucleotide phosphate <=> 9(S),13(S)-12-Oxo-PDA + proton + Nicotinamide adenine dinucleotide phosphate - reduced in the cytosol. 8-[(1R,2R)-3-oxo-2-{(Z)-pent-2-enyl}cyclopentyl]octanoate:NADP+ 4-oxidoreductase, encoded by WP_000814346.1.

Glycine, serine and threonine metabolism
- 2-Aminobut-2-enoate + Water <=> 2-Oxobutanoate + Ammonium in the cytosol. 2-Aminobut-2-enoate aminohydrolase (spontaneous), encoded by SA59_RS16430.

Phosphonate and phosphinate metabolism
- (2-Aminoethyl)phosphonate + Pyruvate => L-alanine + Phosphonoacetaldehyde in the cytosol. 2 aminoethylphosphonate pyruvate transaminase (EC 2.6.1.37), encoded by SA59_RS08630.

Atrazine degradation
- Biuret + Water <=> Allophanate + Ammonium in the cytosol. biuret amidohydrolase, encoded by SA59_RS27650 or WP_000114987.1.
- Biuret + Water + proton <=> Carbon dioxide + Ammonium + Urea in the cytosol. Biuret amidohydrolase, encoded by WP_000114987.1 or SA59_RS27650.

Transport, extracellular
- Benzamide [extracellular space] <=> Benzamide [periplasm]. Benzamide diffusion extracellular to periplasm, no gene assigned.

Benzoate degradation
- cis-1,2-dihydroxycyclohexa-3,5-diene-1-carboxylate + Nicotinamide adenine dinucleotide => Catechol + Carbon dioxide + proton + Nicotinamide adenine dinucleotide - reduced in the cytosol. 1,2-dihydrodihydroxybenzoate dehydrogenase (EC 1.3.1.25), encoded by WP_001112174.1.
- 4-Carboxy-2-hydroxymuconate semialdehyde + Water <=> 4-Carboxy-2-oxo-4-pentenoate + Formate + proton in the cytosol. 4-Carboxy-2-hydroxymuconate semialdehyde Hydrolase, encoded by SA59_RS21895 or WP_001098923.1.

C5-branched dibasic acid metabolism
- (3S)-Citryl-CoA <=> Acetyl-CoA + proton + Oxaloacetate in the cytosol. (3S)-citryl-CoA oxaloacetate-lyase (acetyl-CoA-forming), encoded by WP_000478653.1 or SA59_RS20530.

Oxidative phosphorylation
- 2 Ferrocytochrome C + Hydrogen peroxide + 2 proton => 2 Ferricytochrome c + 2 Water in the cytosol. Cytochrome c peroxidase (EC 1.11.1.5), encoded by WP_000724476.1.
- Water + Diphosphate => proton + 2 hydrogenphosphate in the cytosol. Inorganic Diphosphatase (EC 3.6.1.1), encoded by (SA59_RS25430 or WP_000055079.1) or WP_001231950.1.

Biosynthesis of siderophore group nonribosomal peptides
- Water + Isochorismate => 2,3-Dihydro-2,3-dihydroxybenzoate + Pyruvate in the cytosol. isochorismatase (EC 3.3.2.1), encoded by SA59_RS09390 or WP_001007164.1.
- 2,3-Dihydro-2,3-dihydroxybenzoate + Nicotinamide adenine dinucleotide <=> 2,3-Dihydroxybenzoate + proton + Nicotinamide adenine dinucleotide - reduced in the cytosol. 2,3-dihydro-2,3-dihydroxybenzoate dehydrogenase (EC 1.3.1.28), encoded by SA59_RS09395.

Nicotine degradation
- 2,6-Dihydroxypseudooxynicotine + Water <=> 2,6-Dihydroxypyridine + 4-Methylaminobutyrate + proton in the cytosol. 2,6-dihydroxypseudooxynicotine hydrolase, encoded by SA59_RS21895 or WP_001098923.1.
- 2,3-Dimethylmalate <=> Propionate + Pyruvate in the cytosol. 2,3-Dimethylmalate pyruvate-lyase, encoded by WP_000640013.1.

tRNA Charging
- L-Glutamyl-tRNA(Glu) + proton + Nicotinamide adenine dinucleotide phosphate - reduced => L-Glutamate 1-semialdehyde + Nicotinamide adenine dinucleotide phosphate + tRNA (Glu) in the cytosol. glutamyl-tRNA reductase (EC 1.2.1.70), encoded by SA59_RS15640 or WP_000173208.1.
- ATP + L-glutamate + tRNA (Glu) => AMP + L-Glutamyl-tRNA(Glu) + Diphosphate in the cytosol. Glutamyl-tRNA synthetase (EC 6.1.1.17), encoded by SA59_RS07795.

Inorganic ion metabolism
- Mercury + Nicotinamide adenine dinucleotide phosphate <=> proton + Hg2+ + Nicotinamide adenine dinucleotide phosphate - reduced in the cytosol. Hg:NADP+ oxidoreductase, encoded by SA59_RS21770.

Xylene degradation
- 2-Hydroxy-6-oxo-7-methylocta-2,4-dienoate + Water <=> proton + Isobutyrate, 2-Methylpropanoate + 2-Oxopent-4-enoate in the cytosol. 2-Hydroxy-6-oxo-7-methylocta-2,4-dienoate acylhydrolase, encoded by WP_001098923.1 or SA59_RS21895.
- Acetate + proton + 2-Oxopent-4-enoate <=> 2-Hydroxy-6-oxo-hept-2,4-dienoate + Water in the cytosol. 2-hydroxymuconic semi-aldehyde (m-xylene), encoded by WP_001098923.1 or SA59_RS21895.

Arachidonic acid metabolism
- 5(S)-HPETE(1-) + 2 Reduced glutathione => 5(S)-HETE + Oxidized glutathione + Water in the cytosol. Glutathione Peroxidase (EC 1.11.1.9), encoded by SA59_RS13245 or WP_001181566.1.

Histone phosphorylation
- Protein serine <=> [Protein]-D-serine in the cytosol. [Protein]-L-serine epimerase, encoded by WP_000201803.1 or SA59_RS23410.
- ATP + Protein histidine => ADP + proton + Protein N-pros-phosphohistidine in the cytosol. ATP:protein-L-histidine N(pi)-phosphotransferase, encoded by SA59_RS07425 or WP_000095689.1 or SA59_RS15050.

Limonene and pinene degradation
- cis-2-Methyl-5-isopropylhexa-2,5-dienal + Water + Nicotinamide adenine dinucleotide <=> cis-2-Methyl-5-isopropylhexa-2,5-dienoic acid + 2 proton + Nicotinamide adenine dinucleotide - reduced in the cytosol. cis-2-Methyl-5-isopropylhexa-2,5-dienal dehydrogenase, encoded by WP_000799940.1 or SA59_RS14625 or WP_001289141.1.
- Water + Nicotinamide adenine dinucleotide + trans-2-Methyl-5-isopropylhexa-2,5-dienal <=> 2 proton + Nicotinamide adenine dinucleotide - reduced + trans-2-Methyl-5-isopropylhexa-2,5-dienoic acid in the cytosol. trans-2-Methyl-5-isopropylhexa-2,5-dienal dehydrogenase, encoded by SA59_RS14625 or WP_000799940.1 or WP_001289141.1.

Naphthalene degradation
- 2-Methylnaphthalene + Fumarate => Naphthyl-2-methyl-succinic acid in the cytosol. Spore photoproduct lyase (EC 4.1.99.-), encoded by WP_001076978.1.
- Naphthyl-2-methyl-succinic acid + Succinyl-CoA <=> Naphthyl-2-methyl-succinyl-CoA + Succinate in the cytosol. Acetyl-CoA:acetoacetyl-CoA transferase, alpha subunit (EC 2.8.3.8) (EC 2.8.3.-), encoded by SA59_RS13165 and SA59_RS13165.

D-Arginine and D-ornithine metabolism
- Ornithine <=> D-ornithinium(1+) in the cytosol. Ornithine racemase, encoded by SA59_RS24120 or SA59_RS07670.

Oxalate metabolism
- ATP + Coenzyme A + proton + oxalate(2-) <=> AMP + oxalyl-CoA + Diphosphate in the cytosol. Oxalate:CoA ligase (AMP-forming) (EC 6.2.1.8), encoded by WP_000153653.1 or SA59_RS21865.

Cyanoamino acid metabolism
- (Z)-Phenylacetaldehyde oxime <=> Benzyl cyanide + Water in the cytosol. (Z)-phenylacetaldehyde-oxime hydro-lyase, encoded by SA59_RS15765 or SA59_RS22945 or WP_000197892.1.

Aminophosphonate metabolism
- Water + Phosphonoacetaldehyde => Acetaldehyde + hydrogenphosphate in the cytosol. phosphonoacetaldehyde hydrolase (EC 3.11.1.1), encoded by WP_001079739.1 or SA59_RS08635.

CoA catabolism
- Water + pantetheine => cysteaminium + (R)-Pantothenate in the cytosol. (R)-Pantetheine Amidohydrolase (EC 3.5.1.92), encoded by WP_000368450.1 or SA59_RS20000.
- N-[(R)-pantothenoyl]-L-cysteinate + ATP <=> N-((R)-4-Phosphopantothenoyl)-L-cysteine + ADP + proton in the cytosol. ATP:Pantothenate 4-Phosphotransferase (EC 2.7.1.33), encoded by SA59_RS22240.

Lipoate metabolism
- ATP + Lipoate <=> lipoyl-AMP(1-) + Diphosphate in the cytosol. RE1944 (EC 2.3.1.65), encoded by SA59_RS26785 or SA59_RS26790.

Phosphatidylinositol phosphate metabolism
- Water + 1-phosphatidyl-1D-myo-inositol 3-phosphate(3-) <=> 1-phosphatidyl-1D-myo-inositol(1-) + hydrogenphosphate in the cytosol. RE3270C, encoded by WP_000106854.1.

Carbon fixation in photosynthetic organisms
- Water + Sedoheptulose 1,7-bisphosphate => hydrogenphosphate + Sedoheptulose 7-phosphate in the cytosol. Sedoheptulose 1,7-bisphosphate 1-phosphohydrolase, encoded by SA59_RS21665.

Isoquinoline alkaloid biosynthesis
- 5-Hydroxyxanthotoxin + S-Adenosyl-L-methionine <=> S-Adenosyl-L-homocysteine + 5,8-Dimethoxypsoralen + proton in the cytosol. S-Adenosyl-L-methionine:5-hydroxyfuranocoumarin O-methyltransferase, encoded by WP_006493488.1.
- S-Adenosyl-L-methionine + Phospholipid olefinic fatty acid <=> S-Adenosyl-L-homocysteine + proton + Phospholipid methylene fatty acid in the cytosol. S-Adenosyl-L-methionine:unsaturated-phospholipid methyltransferase, encoded by SA59_RS24180.

Bile acid synthesis
- Nicotinamide adenine dinucleotide + 5beta-cholestane-3alpha,7alpha,26-triol <=> proton + Nicotinamide adenine dinucleotide - reduced + 3alpha,7alpha-dihydroxy-5beta-cholestan-26-al in the cytosol. Alcohol Dehydrogenase Bile Acid Biosynthesis, encoded by SA59_RS18125 or SA59_RS19040 or WP_000152567.1 or SA59_RS25080 or WP_000864936.1.